KBase model GCF_000012745.1: Vitamin B6 metabolism
Organism: Thiobacillus denitrificans ATCC 25259
6 reactions and 5 genes.
The model file names no subsystems; reactions are grouped by the subsystem or pathway that their identifiers have in BiGG, VMH, KEGG or MetaCyc, so a group may be only a fragment of its pathway.

reaction | equation | compartment | EC | gene rule | PMID
rxn04070_c0: pyridoxine 5'-phosphate synthase | 1-deoxy-D-xylulose5-phosphate + 3-Amino-2-oxopropyl phosphate -> 2 H2O + Phosphate + H+ + Pyridoxine phosphate | cytosol | 2.6.99.2 | TBD_RS10460 | -
rxn01331_c0: D-erythrose 4-phosphate:NAD+ oxidoreductase | H2O + NAD + D-Erythrose4-phosphate -> NADH + 2 H+ + 4-Phosphoerythronate | cytosol | 1.2.1.72 | TBD_RS00810 | -
rxn03951_c0: NAD-dependent threonine 4-phosphate dehydrogenase | NAD + 4-(Phosphonooxy)-threonine <-> NADH + H+ + 2-Amino-3-oxo-4-phosphonooxybutyrate | cytosol | 1.1.1.262 | TBD_RS11740 | -
rxn03446_c0: O-Phospho-4-hydroxy-L-threonine phospho-lyase (adding water) | H2O + 4-(Phosphonooxy)-threonine -> Phosphate + 4-Hydroxy-L-threonine | cytosol | 4.2.3.1 | TBD_RS04275 | -
rxn03445_c0: O-Phospho-4-hydroxy-L-threonine:2-oxoglutarate aminotransferase | 2-Oxoglutarate + 4-(Phosphonooxy)-threonine <-> L-Glutamate + 2-Oxo-3-hydroxy-4-phosphobutanoate | cytosol | 2.6.1.52 | TBD_RS04775 | -
rxn05144_c0: Pyridoxal 5-phosphate synthase | L-Glutamine + Glyceraldehyde3-phosphate + D-Ribulose5-phosphate -> 3 H2O + Phosphate + Pyridoxal phosphate + L-Glutamate + H+ | cytosol | - | - | -